A KEGG organism pathway
Organism: Acinetobacter sp. P1332 (Prokaryotes > Bacteria > other Gammaproteobacteria > Acinetobacter)
Genes are placed on KEGG's reference pathway by orthology. The organism may not use every step.
Only part of this genome's gene assignments is listed here.

Genes
* ffs (ACFN7Z_06710): signal recognition particle 4.5S RNA [K01983]
* secB (ACFN7Z_02450): preprotein translocase subunit SecB [K03071]
* secE (ACFN7Z_16105): preprotein translocase subunit SecE [K03073]
* secF (ACFN7Z_02650): preprotein translocase subunit SecF [K03074]
* secG (ACFN7Z_15840): preprotein translocase subunit SecG [K03075]
* secY (ACFN7Z_02055): preprotein translocase subunit SecY [K03076]
* lepB (ACFN7Z_10265): signal peptidase I [K03100; EC 3.4.21.89]
* lspA (ACFN7Z_17370): signal peptidase II [K03101; EC 3.4.23.36]
* ffh (ACFN7Z_03440): signal recognition particle subunit SRP54 [K03106; EC 3.6.5.4]
* ftsY (ACFN7Z_08075): fused signal recognition particle receptor [K03110]
* tatA (ACFN7Z_15050): sec-independent protein translocase protein TatA [K03116]
* tatB (ACFN7Z_15055): sec-independent protein translocase protein TatB [K03117]
* tatC (ACFN7Z_15060): sec-independent protein translocase protein TatC [K03118]
* yajC (ACFN7Z_02660): preprotein translocase subunit YajC [K03210]
* yidC (ACFN7Z_17530): YidC/Oxa1 family membrane protein insertase [K03217]

Name of this pathway: Protein export - Acinetobacter sp. P1332
KEGG pathway acpz03060
Class: Genetic Information Processing > Folding, sorting and degradation

The protein export is the active transport of proteins from the cytoplasm to the exterior of the cell, or to the periplasmic compartment in Gram-negative bacteria. The sec dependent pathway is the general protein export system that transports newly synthesized proteins into or across the cell membrane. The translocation channel is formed from a conserved trimeric membrane protein complex, called the Sec61/SecY complex. The twin-arginine translocation (Tat) pathway is another protein transport system that transports folded proteins in bacteria, archaea, and chloroplasts. Many Tat systems comprise three functionally different membrane proteins, TatA, TatB, and TatC, but TatA and TatE seem to have overlapping functions, with TatA having by far the more important role.
